One subsystem of EMBL GEMs Prevotella aff ruminicola Tc2 24 TC2 24, a genome-scale metabolic model of Prevotella aff ruminicola Tc2 24 TC2 24: 40 reactions and 17 genes.
The model file names no subsystems; reactions are grouped by the subsystem or pathway that their identifiers have in BiGG, VMH, KEGG or MetaCyc, so a group may be only a fragment of its pathway.

reaction | equation | compartment | EC | gene rule | PMID
Acetaldehyde reversible transport | Acetaldehyde [extracellular space] <=> Acetaldehyde [cytosol] | several | - | none (spontaneous) | -
Alpha ketoglutaratemalate transporter | 2-Oxoglutarate [cytosol] + L-Malate [extracellular space] <=> L-Malate [cytosol] + 2-Oxoglutarate [extracellular space] | several | - | WP_091914768.1 | -
L alanine reversible transport via proton symport | L-Alanine [extracellular space] + H+ [extracellular space] <=> L-Alanine [cytosol] + H+ [cytosol] | several | - | WP_091915437.1 or WP_091916059.1 | -
Alanine-Sodium symporter | L-Alanine [extracellular space] + Sodium [extracellular space] => L-Alanine [cytosol] + Sodium [cytosol] | several | - | WP_091916059.1 | -
D arabinose reversible transport | D Arabinose [extracellular space] <=> D Arabinose [cytosol] | several | - | - | -
L-asparate transport via proton symport (3 H) | L-Aspartate [extracellular space] + 3 H+ [extracellular space] => L-Aspartate [cytosol] + 3 H+ [cytosol] | several | - | WP_091899422.1 | -
Butyrate transport via proton symport, reversible | Butyrate (n-C4:0) [extracellular space] + H+ [extracellular space] <=> Butyrate (n-C4:0) [cytosol] + H+ [cytosol] | several | - | - | -
Benzoate transport (diffusion) | Benzoate [extracellular space] <=> Benzoate [cytosol] | several | - | none (spontaneous) | -
CO2 transporter via diffusion | CO2 [extracellular space] <=> CO2 [cytosol] | several | - | none (spontaneous) | -
Deoxyadenosine transport in via proton symport | Deoxyadenosine [extracellular space] + H+ [extracellular space] => Deoxyadenosine [cytosol] + H+ [cytosol] | several | - | WP_091914271.1 | -
Deoxycytidine transport in via proton symport | Deoxycytidine [extracellular space] + H+ [extracellular space] => Deoxycytidine [cytosol] + H+ [cytosol] | several | - | WP_091914271.1 | -
Deoxyguanosine transport in via proton symport | Deoxyguanosine [extracellular space] + H+ [extracellular space] => Deoxyguanosine [cytosol] + H+ [cytosol] | several | - | WP_091914271.1 | -
Deoxyinosine transport in via proton symport | Deoxyinosine [extracellular space] + H+ [extracellular space] => Deoxyinosine [cytosol] + H+ [cytosol] | several | - | WP_091914271.1 | -
D lactate transport via proton symport | H+ [extracellular space] + D-Lactate [extracellular space] <=> H+ [cytosol] + D-Lactate [cytosol] | several | - | WP_091913931.1 | -
Deoxyuridine transport in via proton symport | Deoxyuridine [extracellular space] + H+ [extracellular space] => Deoxyuridine [cytosol] + H+ [cytosol] | several | - | WP_091914271.1 | -
L-fucose transport via proton symport | L-Fucose [extracellular space] + H+ [extracellular space] <=> L-Fucose [cytosol] + H+ [cytosol] | several | - | WP_091902094.1 | -
Fumarate transport via proton symport (3 H) | Fumarate [extracellular space] + 3 H+ [extracellular space] => Fumarate [cytosol] + 3 H+ [cytosol] | several | - | WP_091899422.1 | -
D glucosamine 6 phosphate reversible uniport | D-Glucosamine 6-phosphate [extracellular space] <=> D-Glucosamine 6-phosphate [cytosol] | several | - | - | -
D-glucose transport in via proton symport | D-Glucose [extracellular space] + H+ [extracellular space] => D-Glucose [cytosol] + H+ [cytosol] | several | - | WP_091914047.1 | -
Glycolate transport via proton symport, reversible | Glycolate [extracellular space] + H+ [extracellular space] <=> Glycolate [cytosol] + H+ [cytosol] | several | - | - | -
Glycine reversible transport via proton symport | Glycine [extracellular space] + H+ [extracellular space] <=> Glycine [cytosol] + H+ [cytosol] | several | - | WP_091916059.1 | -
Guanosine transport in via proton symport | Guanosine [extracellular space] + H+ [extracellular space] => Guanosine [cytosol] + H+ [cytosol] | several | - | WP_091914271.1 | -
H2O transport via diffusion | H2O [extracellular space] <=> H2O [cytosol] | several | - | none (spontaneous) | -
H2St | Hydrogen sulfide [extracellular space] <=> Hydrogen sulfide [cytosol] | several | - | none (spontaneous) | -
Potassium reversible transport  via proton symport | H+ [extracellular space] + Potassium [extracellular space] => H+ [cytosol] + Potassium [cytosol] | several | - | WP_091900866.1 or WP_091915696.1 | -
Lactose transport via proton symport | H+ [extracellular space] + Lactose [extracellular space] <=> H+ [cytosol] + Lactose [cytosol] | several | - | - | -
Malate transport via proton symport (3 H) | 3 H+ [extracellular space] + L-Malate [extracellular space] => 3 H+ [cytosol] + L-Malate [cytosol] | several | - | WP_091899422.1 | -
Melibiose transport in via symport | H+ [extracellular space] + Melibiose [extracellular space] => H+ [cytosol] + Melibiose [cytosol] | several | - | - | -
Sodium proton antiporter  HNA is 11 | Sodium [cytosol] + H+ [extracellular space] => H+ [cytosol] + Sodium [extracellular space] | several | - | WP_091914176.1 or WP_091914699.1 | -
Ammonia reversible transport | Ammonium [extracellular space] <=> Ammonium [cytosol] | several | - | WP_091901877.1 or WP_091917021.1 (can also be spontaneous) | -
O2 transport  diffusion | O2 [extracellular space] <=> O2 [cytosol] | several | - | none (spontaneous) | -
Phosphate reversible transport via symport | H+ [extracellular space] + Phosphate [extracellular space] <=> H+ [cytosol] + Phosphate [cytosol] | several | - | WP_091902044.1 | -
Pantothenate sodium symporter | Sodium [extracellular space] + (R)-Pantothenate [extracellular space] <=> Sodium [cytosol] + (R)-Pantothenate [cytosol] | several | - | WP_091901522.1 | -
Na+/Proline-L symporter | Sodium [extracellular space] + L-Proline [extracellular space] => Sodium [cytosol] + L-Proline [cytosol] | several | - | WP_091901522.1 | -
Spermidine transport out via proton antiport | Spermidine [cytosol] + H+ [extracellular space] => H+ [cytosol] + Spermidine [extracellular space] | several | - | - | -
Succintate transport via proton symport (3 H) | 3 H+ [extracellular space] + Succinate [extracellular space] => 3 H+ [cytosol] + Succinate [cytosol] | several | - | WP_091899422.1 | -
Thiamine transport in via proton symport | H+ [extracellular space] + Thiamin [extracellular space] => H+ [cytosol] + Thiamin [cytosol] | several | - | - | -
Uracil transport via facilated diffusion | Uracil [extracellular space] <=> Uracil [cytosol] | several | - | WP_091915913.1 | -
Uridine transport in via proton symport | H+ [extracellular space] + Uridine [extracellular space] => H+ [cytosol] + Uridine [cytosol] | several | - | WP_091914271.1 | -
Xanthosine transport in via proton symport | H+ [extracellular space] + Xanthosine [extracellular space] <=> H+ [cytosol] + Xanthosine [cytosol] | several | - | WP_091914271.1 | -

Genes: WP_091914768.1, WP_091915437.1, WP_091916059.1, WP_091899422.1, WP_091914271.1, WP_091913931.1, WP_091902094.1, WP_091914047.1, WP_091900866.1, WP_091915696.1, WP_091914176.1, WP_091914699.1, WP_091901877.1, WP_091917021.1, WP_091902044.1, WP_091901522.1, WP_091915913.1

Subsystem: Transport, extracellular